A KEGG organism pathway
Organism: Salmonella enterica subsp. enterica serovar Typhimurium U288 (Prokaryotes > Bacteria > Enterobacteria > Salmonella)
Derived from the reference map by orthology, which does not show that the pathway is active here.
Only part of this genome's gene assignments is listed here.

Genes
  STU288_22620: aspartate racemase [K01779; EC 5.1.1.13]

This pathway is Nonribosomal peptide structures - Salmonella enterica subsp. enterica serovar Typhimurium U288.
KEGG pathway setu01054
Class: Metabolism > Metabolism of terpenoids and polyketides
